A KEGG organism pathway
Organism: Prochlorococcus marinus MIT 9211 (Prokaryotes > Bacteria > Cyanobacteriota > Prochlorococcus)
Genes are placed on KEGG's reference pathway by orthology. The organism may not use every step.

Reactions
- Glycine => L-Serine. 5,10-Methylenetetrahydrofolate + Glycine + H2O <=> Tetrahydrofolate + L-Serine (R00945, EC 2.1.2.1). Catalysed by glycine hydroxymethyltransferase: glyA (P9211_02841).
- L-Serine => Hydroxypyruvate. L-Serine + Glyoxylate <=> Hydroxypyruvate + Glycine (R00588, EC 2.6.1.45). Catalysed by alanine-glyoxylate transaminase / serine-glyoxylate transaminase / serine-pyruvate transaminase: spt (P9211_10251).
- 2-Phospho-D-glycerate <=> Phosphoenolpyruvate. 2-Phospho-D-glycerate <=> Phosphoenolpyruvate + H2O (R00658, EC 4.2.1.11). Catalysed by enolase 1/2/3: eno (P9211_02271).
- Phosphoenolpyruvate => Oxaloacetate. Orthophosphate + Oxaloacetate <=> H2O + Phosphoenolpyruvate + CO2 (R00345, EC 4.1.1.31). Catalysed by phosphoenolpyruvate carboxylase: ppc (P9211_16951).
- Acetate <=> Acetyl-CoA. ATP + Acetate + CoA <=> AMP + Diphosphate + Acetyl-CoA (R00235, EC 6.2.1.1). Catalysed by acetyl-CoA synthetase: acs (P9211_10301).
- (2R)-O-Phospho-3-sulfolactate => (2R)-3-Sulfolactate. (2R)-O-Phospho-3-sulfolactate + H2O <=> (2R)-3-Sulfolactate + Orthophosphate (R05789, EC 3.1.3.71). Catalysed by 2-phosphosulfolactate phosphatase: P9211_10351.
- Glycerone phosphate <=> D-Fructose 1,6-bisphosphate. D-Fructose 1,6-bisphosphate <=> Glycerone phosphate + D-Glyceraldehyde 3-phosphate (R01068, EC 4.1.2.13). Catalysed by fructose-bisphosphate aldolase, class II: cbbA (P9211_09801).
- D-Fructose 1,6-bisphosphate => D-Fructose 6-phosphate. D-Fructose 1,6-bisphosphate + H2O <=> D-Fructose 6-phosphate + Orthophosphate (R00762, EC 3.1.3.11). Catalysed by fructose-1,6-bisphosphatase II / sedoheptulose-1,7-bisphosphatase: glpX (P9211_09951).
- 3-Phospho-D-glycerate => 3-Phosphonooxypyruvate. 3-Phospho-D-glycerate + NAD+ <=> 3-Phosphonooxypyruvate + NADH + H+ (R01513, EC 1.1.1.95). Catalysed by D-3-phosphoglycerate dehydrogenase / 2-oxoglutarate reductase: serA (P9211_14091).
- L-Serine => 5,10-Methylenetetrahydromethanopterin. L-Serine + 5,6,7,8-Tetrahydromethanopterin <=> 5,10-Methylenetetrahydromethanopterin + Glycine + H2O (R09099, EC 2.1.2.1). Catalysed by glycine hydroxymethyltransferase: glyA.
- 2-Phospho-D-glycerate <=> 3-Phospho-D-glycerate (R01518, EC 5.4.2.12). Catalysed by 2,3-bisphosphoglycerate-independent phosphoglycerate mutase: gpmI (P9211_15521).

The pathway described above: Methane metabolism - Prochlorococcus marinus MIT 9211
KEGG pathway pmj00680
Class: Metabolism > Energy metabolism
